# Sulfur relay system - Klebsiella michiganensis KCTC 1686
KEGG pathway kox04122
Organism: Klebsiella michiganensis KCTC 1686 (Prokaryotes > Bacteria > Enterobacteria > Klebsiella)
Genes are placed on KEGG's reference pathway by orthology. The organism may not use every step.
Class: Genetic Information Processing > Folding, sorting and degradation

Ubiquitin and ubiquitin-like proteins (Ubls) are signalling messengers that control many cellular functions, such as cell proliferation, apoptosis, and DNA repair. It is suggested that Ub-protein modification evolved from prokaryotic sulfurtransfer systems. Molybdenum cofactor (Moco) and thiamin are sulfur-containing cofactors whose biosynthesis includes a key sulfur transfer step that uses unique sulfur carrier proteins, MoaD and ThiS. Ubiquitin, MoaD, and ThiS are all structurally related proteins whose C-termini are activated through adenylation by homologous E1-like enzymes. s2T biosynthesis may share similar chemistry with Moco and thiamin synthesis. In Saccharomyces cerevisiae, Urm1 and Uba4 function as part of a ubl protein conjugation system, though they have sequence homology to bacterial sulfur-transfer enzymes and the ability to function in sulfur transfer.

Interactions and regulation (reference wiring, genes placed by orthology):
- KOX_24965 [iscS]/KOX_27360 [iscS] activates sseA.
- KOX_24965 [iscS]/KOX_27360 [iscS] activates KOX_04930 [tusA].
- KOX_04930 [tusA] activates KOX_04435 [tusD].
- KOX_04435 [tusD] activates KOX_04430 [tusC] and KOX_16300 [tusE].
- KOX_16300 [tusE] activates mnmA by binding.
- KOX_14985 [moaD]/KOX_18700 [moaD] binds KOX_15235 [moeB]/KOX_18705 [moeZR].
- KOX_14985 [moaD]/KOX_18700 [moaD] activates moaE.
- KOX_18100 [ynjE] is linked to KOX_24965 [iscS]/KOX_27360 [iscS] (relation type not given).
- KOX_24965 [iscS]/KOX_27360 [iscS] activates KOX_15235 [moeB]/KOX_18705 [moeZR].
- KOX_04425 [tusB] activates KOX_04430 [tusC].
- KOX_24965 [iscS]/KOX_27360 [iscS] activates KOX_12620 [thiI].
- KOX_12620 [thiI] binds KOX_07955 [thiF].
- KOX_07950 [thiS] activates KOX_07955 [thiF].

Genes:
- KOX_24965: cysteine desulfurase NifS [K04487; EC 2.8.1.7]
- KOX_27360: cysteine desulfurase [K04487; EC 2.8.1.7]
- sseA (KOX_27315): 3-mercaptopyruvate sulfurtransferase [K01011; EC 2.8.1.1, 2.8.1.2]
- KOX_04930: sulfur transfer protein SirA [K04085; EC 2.8.1.-]
- KOX_04425: sulfur transfer complex subunit TusB [K07237]
- KOX_04430: sulfur relay protein TusC [K07236]
- KOX_04435: sulfur transfer complex subunit TusD [K07235; EC 2.8.1.-]
- KOX_16300: sulfur transfer protein TusE [K11179; EC 2.8.1.-]
- mnmA (KOX_17545): tRNA-specific 2-thiouridylase MnmA [K00566; EC 2.8.1.13]
- moaE (KOX_14990): molybdopterin guanine dinucleotide biosynthesis protein MoaE [K03635; EC 2.8.1.12]
- moaA (KOX_14970): molybdenum cofactor biosynthesis protein A [K03639; EC 4.1.99.22]
- KOX_14985: molybdopterin converting factor, subunit 1 [K03636]
- KOX_18700: thiamine S protein [K03636]
- KOX_18100: putative thiosulfate sulfur transferase [K21028; EC 2.8.1.11]
- KOX_15235: molybdopterin biosynthesis protein MoeB [K21029; EC 2.7.7.80]
- KOX_18705: UBA/THIF-type NAD/FAD binding protein [K21147; EC 2.7.7.80, 2.7.7.-, 2.8.1.11, 2.8.1.-]
- KOX_14980: molybdenum cofactor biosynthesis protein C [K03637; EC 4.6.1.17]
- mogA (KOX_10440): molybdenum cofactor biosynthesis protein MogA [K03831; EC 2.7.7.75]
- KOX_14975: molybdenum cofactor biosynthesis protein B [K03638; EC 2.7.7.75]
- KOX_12620: tRNA s(4)U8 sulfurtransferase [K03151; EC 2.8.1.4]
- KOX_07950: sulfur carrier protein [K03154]
- KOX_07955: thiazole biosynthesis adenylyltransferase ThiF [K03148; EC 2.7.7.73]
